Urea cycle in Enterococcus faecalis B939
Subsystem of AGORA2 Enterococcus faecalis B939, a genome-scale metabolic model of Enterococcus faecalis B939, version 2.01. It holds 4 reactions and 1 gene.

1. L-Glutamate 5-Semialdehyde Dehydratase (Spontaneous) (G5SADs)
   L-Glutamate 5-semialdehyde => 1-Pyrroline-5-carboxylate + Water + proton  (cytosol)

2. ornithine carbamoyltransferase (OCBT), EC 2.1.3.3
   Carbamoyl phosphate + Ornithine <=> L-citrulline + proton + hydrogenphosphate  (cytosol)
   Genes: 1157367.3.144_21.peg

3. Ornithine Decarboxylase (ORNDC), EC 4.1.1.17
   proton + Ornithine => Carbon dioxide + Putrescine  (cytosol)

4. Spermidine Synthase (SPMS), EC 2.5.1.16
   S-Adenosylmethioninamine + Putrescine => 5-Methylthioadenosine + proton + Spermidine  (cytosol)